P1_H3 (Mvgnu/glyclact): Exchange and demand reactions
Organism: an organism or community that the file does not name
17 reactions.

Boundary reactions, extracellular space, both ways: Trans 4 Hydroxy L proline; 5-Dehydro-D-gluconate; D-Allose; Cellobiose; L-Fucose; D-Galactarate; D-Galacturonate; Propanoyl phosphate; Salicylate.

Boundary reactions, cytosol, leaves the system: P-Cresol; 4-Hydroxy-benzyl alcohol; 5'-deoxyribose; S-Adenosyl-4-methylthio-2-oxobutanoate; Heme O C49H56FeN4O5; Lipoate (protein bound); Molybdate; Siroheme.